Pathway: Cyanoamino acid metabolism - Streptococcus agalactiae 09mas018883
KEGG pathway sagm00460
Organism: Streptococcus agalactiae 09mas018883 (Prokaryotes > Bacteria > Bacilli > Streptococcus)
Derived from the reference map by orthology, which does not show that the pathway is active here.
Class: Metabolism > Metabolism of other amino acids

[Reactions]
L-Aspartate => L-Asparagine. ATP + L-Aspartate + Ammonia <=> AMP + Diphosphate + L-Asparagine (R00483, EC 6.3.1.1). Catalysed by aspartate--ammonia ligase: BSA_5400.
L-Asparagine => L-Aspartate. L-Asparagine + H2O <=> L-Aspartate + Ammonia (R00485, EC 3.5.1.1). Catalysed by L-asparaginase: BSA_17370.
Glycine <=> L-Serine. 5,10-Methylenetetrahydrofolate + Glycine + H2O <=> Tetrahydrofolate + L-Serine (R00945, EC 2.1.2.1). Catalysed by glycine hydroxymethyltransferase: BSA_11440.
